MetaCyc:L-ornithine biosynthesis I in an organism or community that the file does not name
Subsystem of Model Exported from COBRA Toolbox (emilpaulitz/PCM), a genome-scale metabolic model of an organism or community that the file does not name. It holds 4 reactions and 5 genes.

1. N2-acetyl-L-ornithine amidohydrolase (R00669), EC 3.5.1.14, 3.5.1.16
   H2O, water + N-Acetylornithine -> Acetate + L-Ornithine + H+, proton  (chloroplast)
   Genes: Potri.001G143200 or Potri.003G091100
   Note: Evidence and GPR from Uniprot or BRENDA

2. N2-Acetyl-L-ornithine:2-oxoglutarate aminotransferase (R02283), EC 2.6.1.11
   alpha-Ketoglutarate, 2-Oxoglutarate + H+, proton + N-Acetylornithine <-> Glutamate + N-Acetyl-L-glutamate 5-semialdehyde  (chloroplast)
   Genes: HYC85_004408 or HYC85_028459

3. N-acetyl-L-glutamate-5-semialdehyde:NADP+ 5-oxidoreductase (phosphrylating) (R03443), EC 1.2.1.38
   NADP+ + Orthophosphate + H+, proton + N-Acetyl-L-glutamate 5-semialdehyde <-> NADPH + N-Acetyl-L-glutamate 5-phosphate  (chloroplast)

4. ATP:N-acetyl-L-glutamate 5-phosphotransferase (R02649), EC 2.7.2.8
   Adenosine 5-triphosphate + H+, proton + N-Acetyl-L-glutamate <-> Adenosine 5-diphosphate + N-Acetyl-L-glutamate 5-phosphate  (chloroplast)
   Genes: HYC85_027542